Pathway: Fluorobenzoate degradation - Streptomyces sp. 11-1-2
KEGG pathway strq00364
Organism: Streptomyces sp. 11-1-2 (Prokaryotes > Bacteria > Actinomycetota > Streptomyces)
Projected from a reference pathway through KEGG orthologs, so not all of it need apply to this organism.
Only part of this genome's gene assignments is listed here.
Class: Metabolism > Xenobiotics biodegradation and metabolism

[Reactions]
Bromoxynil => 3,5-Dibromo-4-hydroxybenzamide. Bromoxynil + H2O <=> 3,5-Dibromo-4-hydroxybenzamide (R07780, EC 4.2.1.84). Catalysed by nitrile hydratase subunit alpha: nthA (CGL27_06200); nitrile hydratase subunit beta: nthB (CGL27_06205).
5-Fluoromuconolactone => 2-Maleylacetate. 5-Fluoromuconolactone + H2O <=> 2-Maleylacetate + Hydrofluoric acid (R08120, EC 3.1.1.45). Catalysed by carboxymethylenebutenolidase: CGL27_03715.
4-Fluoromuconolactone => 2-Maleylacetate. 4-Fluoromuconolactone + H2O <=> 2-Maleylacetate + Hydrofluoric acid (R08121, EC 3.1.1.45). Catalysed by carboxymethylenebutenolidase: CGL27_03715.
